Starch and sucrose metabolism in Lactobacillus crispatus
Subsystem of Lactobacillus crispatus strain UMNLC24 (Tjmoutinho/Lactobacillus), a genome-scale metabolic model of Lactobacillus crispatus. It holds 11 reactions and 10 genes.
The model file names no subsystems; reactions are grouped by the subsystem or pathway that their identifiers have in BiGG, VMH, KEGG or MetaCyc, so a group may be only a fragment of its pathway.

- Phosphate + TRHL <-> D-Glucose + beta-D-Glucose 1-phosphate in the cytosol. alpha,alpha-Trehalose:orthophosphate beta-D-glucosyltransferase (EC 2.4.1.64), encoded by 47770__SBML_DOTWSBML_DOT__peg_._2076.
- Phosphate + Maltose <-> D-Glucose + beta-D-Glucose 1-phosphate in the cytosol. Maltose:phosphate 1-beta-D-glucosyltransferase (EC 2.4.1.8), encoded by 47770__SBML_DOTWSBML_DOT__peg_._2076.
- H2O + Trehalose 6-phosphate <-> D-Glucose + D-glucose-6-phosphate in the cytosol. alpha,alpha-Trehalose-6-phosphate phosphoglucohydrolase (EC 3.2.1.122, 3.2.1.93), encoded by 47770__SBML_DOTWSBML_DOT__peg_._137.
- H2O + Amylotriose <-> D-Glucose + Maltose in the cytosol. Maltodextrin glucosidase (maltotriose) (EC 2.4.1.8, 3.2.1.20), encoded by 47770__SBML_DOTWSBML_DOT__peg_._2078.
- H2O + Maltose -> 2 D-Glucose in the cytosol. maltose glucohydrolase (EC 3.2.1.20), encoded by 47770__SBML_DOTWSBML_DOT__peg_._2078 or 47770__SBML_DOTWSBML_DOT__peg_._270.
- beta-D-Glucose 1-phosphate <-> beta-D-Glucose 6-phosphate in the cytosol. beta-D-Glucose 1-phosphate 1,6-phosphomutase (EC 5.4.2.6), encoded by 47770__SBML_DOTWSBML_DOT__peg_._2075 or 47770__SBML_DOTWSBML_DOT__peg_._2075.
- H2O + CELB -> 2 beta-D-Glucose in the cytosol. cellobiose glucohydrolase (EC 3.2.1.21), encoded by 47770__SBML_DOTWSBML_DOT__peg_._1470 or 47770__SBML_DOTWSBML_DOT__peg_._79.
- H2O + maltose-6-phosphate -> D-Glucose + D-glucose-6-phosphate in the cytosol. Maltose-6'-phosphate 6-phosphoglucohydrolase (EC 3.2.1.122), encoded by 47770__SBML_DOTWSBML_DOT__peg_._1208.
- H2O + CELB -> 2 D-Glucose in the cytosol. cellobiose glucohydrolase (EC 3.2.1.21, 3.2.1.74), encoded by 47770__SBML_DOTWSBML_DOT__peg_._1470 or 47770__SBML_DOTWSBML_DOT__peg_._79.
- Phosphate + Sucrose <-> D-Fructose + Glucose-1-phosphate in the cytosol. sucrose:phosphate alpha-D-glucosyltransferase (EC 2.4.1.7), encoded by 47770__SBML_DOTWSBML_DOT__peg_._1528.
- H+ + Glucose-1-phosphate + 1,3-Bisphospho-D-glycerate <-> 3-Phosphoglycerate + alpha-D-glucose-1,6-biphosphate in the cytosol. 3-phospho-D-glyceroyl-phosphate:alpha-D-glucose-1-phosphate 6-phosphotransferase (EC 2.7.1.106), encoded by 47770__SBML_DOTWSBML_DOT__peg_._1721.